metaCyc (sthiele/pyasp): B series fagopyritols biosynthesis
Organism: an organism or community that the file does not name
3 reactions.
The model file names no subsystems; reactions are grouped by the subsystem or pathway that their identifiers have in BiGG, VMH, KEGG or MetaCyc, so a group may be only a fragment of its pathway.

1. RXN-8435
   1D-chiro-inositol: C6H12O6 + UDP-D-galactose: C15H22N2O17P2 <-> H+: H + fagopyritol B1: C12H22O11 + UDP: C9H11N2O12P2  (CCO-CYTOSOL)

2. RXN-8436
   fagopyritol B1: C12H22O11 + a galactoside: <-> fagopyritol B2: C18H32O16  (CCO-CYTOSOL)

3. RXN-8437
   fagopyritol B2: C18H32O16 + a galactoside: <-> fagopyritol B3: C24H42O21  (CCO-CYTOSOL)